One subsystem of AGORA2 Streptococcus pneumoniae PCS70012, a genome-scale metabolic model of Streptococcus pneumoniae PCS70012, version 2.01: 7 reactions and 6 genes.

1. 5aizc decarboxylase, EC 4.1.1.21
   5-amino-1-(5-phospho-D-ribosyl)imidazole-4-carboxylate + H+ => 5-amino-1-(5-phospho-D-ribosyl)imidazole + CO2  (cytosol)
   Genes: (PCS70012_RS11690 and PCS70012_RS11695) or PCS70012_RS11690 or PCS70012_RS11695
   MetaNetX MNXR81638

2. Purine-Nucleoside Phosphorylase (Deoxyadenosine), EC 2.4.2.1
   2-deoxyadenosine + phosphate <=> 2-Deoxy-D-ribose 1-phosphate + Adenine  (cytosol)
   Genes: PCS70012_RS08225 or PCS70012_RS08245
   Rhea 27745; KEGG R02557; MetaNetX MNXR103344

3. Purine-Nucleoside Phosphorylase (Deoxyguanosine), EC 2.4.2.1, 2.4.2.4
   Deoxyguanosine + phosphate <=> 2-Deoxy-D-ribose 1-phosphate + Guanine  (cytosol)
   Genes: PCS70012_RS08225 or PCS70012_RS08245
   Rhea 27741; KEGG R01969; MetaNetX MNXR103346

4. Purine-Nucleoside Phosphorylase (Deoxyinosine), EC 2.4.2.1, 2.4.2.4
   Deoxyinosine + phosphate <=> 2-Deoxy-D-ribose 1-phosphate + Hypoxanthine  (cytosol)
   Genes: PCS70012_RS08245 or PCS70012_RS08225
   Rhea 27753; KEGG R02748; MetaNetX MNXR103348

5. Purine-Nucleoside Phosphorylase (Inosine), EC 2.4.2.1, 2.4.2.15
   Inosine + phosphate <=> Hypoxanthine + alpha-D-Ribose 1-phosphate  (cytosol)
   Genes: PCS70012_RS08225 or PCS70012_RS08245
   Rhea 27649; KEGG R01863; MetaNetX MNXR103347

6. Purine-Nucleoside Phosphorylase (Guanosine), EC 2.4.2.1, 2.4.2.15
   Guanosine + phosphate <=> Guanine + alpha-D-Ribose 1-phosphate  (cytosol)
   Genes: PCS70012_RS08225 or PCS70012_RS08245
   Rhea 13236; KEGG R02147; MetaNetX MNXR103345

7. xanthine phosphoribosyltransferase, EC 2.4.2.22, 2.4.2.8
   5-Phospho-alpha-D-ribose 1-diphosphate + Xanthine => Diphosphate + Xanthosine 5-phosphate  (cytosol)
   Genes: PCS70012_RS13075 or PCS70012_RS03585
   KEGG R02142; MetaNetX MNXR105243

Genes: PCS70012_RS11690, PCS70012_RS11695, PCS70012_RS08225, PCS70012_RS08245, PCS70012_RS13075, PCS70012_RS03585

Subsystem: Purine catabolism